One subsystem of AGORA 1.03 Olsenella uli DSM 7084, a genome-scale metabolic model of Olsenella uli DSM 7084: 15 reactions and 15 genes.

reaction | equation | compartment | EC | gene rule | PMID
Agmantine deiminase | agmatinium(2+) + Water => N-Carbamoylputrescine + Ammonium | cytosol | - | g.2670.peg.381 | -
Arginine deiminase | L-argininium(1+) + Water => L-citrulline + Ammonium | cytosol | - | g.2670.peg.1730 or g.2670.peg.1730 | -
Carbamate kinase | ATP + carbon dioxide + Ammonium <=> ADP + Carbamoyl phosphate + 2 proton | cytosol | 2.7.2.2 | g.2670.peg.611 | -
N-acetylornithine carbamoyltransferase | N(2)-acetyl-L-ornithine + Carbamoyl phosphate => N-Acetyl-L-citrulline + hydrogenphosphate | cytosol | - | 633147.4.peg.846 | -
L-Erythro-4-Hydroxyglutamate:2-Oxoglutarate Aminotransferase | 2-Oxoglutarate + erythro-4-hydroxy-L-glutamate(1-) => 4-hydroxy-2-oxoglutarate(2-) + L-glutamate(1-) | cytosol | 2.6.1.23 | g.2670.peg.1723 or g.2670.peg.771 or g.2670.peg.1776 | -
2-dehydro-3-deoxy-phosphogluconate aldolase | 4-hydroxy-2-oxoglutarate(2-) <=> glyoxylate + pyruvate | cytosol | 4.1.3.16, 4.1.3.42 | (g.2670.peg.94 and g.2670.peg.94) or g.2670.peg.94 | -
glutamate 5-kinase | ATP + L-glutamate(1-) => ADP + L-Glutamate 5-phosphate | cytosol | 2.7.2.11 | 633147.4.peg.876 | -
Glutamate-5-semialdehyde dehydrogenase, reversible | L-Glutamate 5-phosphate + proton + Nicotinamide adenine dinucleotide phosphate - reduced <=> L-Glutamate 5-semialdehyde + Nicotinamide adenine dinucleotide phosphate + hydrogenphosphate | cytosol | - | 633147.4.peg.364 | -
gamma-glutamyl-gamma aminobutyric acid dehydrogenase | gamma-glutamyl-gamma-butyraldehyde + Water + Nicotinamide adenine dinucleotide phosphate <=> gamma-glutamyl-gamma aminobutyric acid + 2 proton + Nicotinamide adenine dinucleotide phosphate - reduced | cytosol | 1.2.1.- | g.2670.peg.1124 | -
Gamma-glutamyl-gamma aminobutyric acid dehydrogenase, NAD | gamma-glutamyl-gamma-butyraldehyde + Water + Nicotinamide adenine dinucleotide <=> gamma-glutamyl-gamma aminobutyric acid + 2 proton + Nicotinamide adenine dinucleotide - reduced | cytosol | - | g.2670.peg.1124 | -
methylthioadenosine nucleosidase | 5-Methylthioadenosine + Water => 5-Methylthio-D-ribose + Adenine | cytosol | 3.2.2.16, 3.2.2.9 | g.2670.peg.149 and g.2670.peg.149 | -
5-Methylthioribose-1-Phosphate Isomerase | 5-Methylthio-5-deoxy-D-ribose 1-phosphate <=> 5-Methylthio-5-deoxy-D-ribulose 1-phosphate | cytosol | 5.3.1.23 | g.2670.peg.537 | -
L-ProlineNADP+ 5-oxidoreductase | Nicotinamide adenine dinucleotide phosphate + L-proline <=> 1-Pyrroline-5-carboxylate + 2 proton + Nicotinamide adenine dinucleotide phosphate - reduced | cytosol | - | 633147.4.peg.1101 | -
L-ProlineNAD+ 5-Oxidoreductase | Nicotinamide adenine dinucleotide + L-proline => 1-Pyrroline-5-carboxylate + 2 proton + Nicotinamide adenine dinucleotide - reduced | cytosol | 1.5.1.2, 1.5.99.8 | g.2670.peg.16 | -
Succinylarginine dihydrolase | 2 Water + 2 proton + N2-Succinyl-L-arginine => carbon dioxide + 2 Ammonium + N2-Succinyl-L-ornithine | cytosol | 3.5.3.23 | g.2670.peg.1730 | -

Subsystem: Arginine and proline metabolism